Cardiolipin Biosynthesis CL(16:0/16:1(9Z)/16:0/18:4(6Z,9Z,12Z,15Z)) (SMP0223646)

Organism: Homo sapiens
Category: Metabolite Pathway / Metabolic

Description
Cardiolipin (CL) is an important component of the inner mitochondrial membrane where it constitutes about 20% of the total lipid composition. It is essential for the optimal function of numerous enzymes that are involved in mitochondrial energy metabolism (Wikipedia). Cardiolipin biosynthesis occurs mainly in the mitochondria, but there also exists an alternative synthesis route for CDP-diacylglycerol that takes place in the endoplasmic reticulum. This second route may supplement this pathway. All membrane-localized enzymes are coloured dark green in the image. First, dihydroxyacetone phosphate (or glycerone phosphate) from glycolysis is used by the cytosolic enzyme glycerol-3-phosphate dehydrogenase [NAD(+)] to synthesize sn-glycerol 3-phosphate. Second, the mitochondrial outer membrane enzyme glycerol-3-phosphate acyltransferase esterifies an acyl-group to the sn-1 position of sn-glycerol 3-phosphate to form 1-acyl-sn-glycerol 3-phosphate (lysophosphatidic acid or LPA). Third, the enzyme 1-acyl-sn-glycerol-3-phosphate acyltransferase converts LPA into phosphatidic acid (PA or 1,2-diacyl-sn-glycerol 3-phosphate) by esterifying an acyl-group to the sn-2 position of the glycerol backbone. PA is then transferred to the inner mitochondrial membrane to continue cardiolipin synthesis. Fourth, magnesium-dependent phosphatidate cytidylyltransferase catalyzes the conversion of PA into CDP-diacylglycerol. Fifth, CDP-diacylglycerol--glycerol-3-phosphate 3-phosphatidyltransferase synthesizes phosphatidylglycerophosphate (PGP). Sixth, phosphatidylglycerophosphatase and protein-tyrosine phosphatase dephosphorylates PGP to form phosphatidylglycerol (PG). Last, cardiolipin synthase catalyzes the synthesis of cardiolipin by transferring a phosphatidyl group from a second CDP-diacylglycerol to PG. It requires a divalent metal cation cofactor.

Reactions among these elements
1. Dihydroxyacetone phosphate + NADH => Glycerol 3-phosphate + NAD; enzyme: Glycerol-3-phosphate dehydrogenase [NAD(+)], cytoplasmic (GPD1)

Proteins
Glycerol-3-phosphate dehydrogenase [NAD(+)], cytoplasmic (GPD1, P21695); 1-Acyl-sn-glycerol-3-phosphate acyltransferase epsilon (AGPAT5, Q9NUQ2); Phosphatidate cytidylyltransferase 2 (CDS2, O95674); CDP-diacylglycerol--glycerol-3-phosphate 3-phosphatidyltransferase, mitochondrial (PGS1, Q32NB8); Phosphatidylglycerophosphatase and protein-tyrosine phosphatase 1 (PTPMT1, Q8WUK0); Cardiolipin synthase (CRLS1, Q9UJA2); Glycerol-3-phosphate acyltransferase

Genes in the diagram
GPAM

Metabolites
CDP-DG(14:0/14:0); CDP-DG(16:0/14:0); Coenzyme A; Cytidine monophosphate; Cytidine triphosphate; Dihydroxyacetone phosphate; Glycerol 3-phosphate; Hydrogen Ion; LysoPA(16:0/0:0); NAD; NADH; Oleoyl-CoA; PA(16:0/14:0); PG(16:0/16:0); PGP(16:0/14:0); Phosphate; Pyrophosphate; Tetradecanoyl-CoA ; Water

References
PMID 16678169, PMID 21173190, PMID 22409430, PMID 18238778, PMID 24549054, PMID 7772607, PMID 14702039, PMID 17974005